EMBL GEMs Bacillus clausii KSM K16: Nucleotides and nucleic acids
Organism: Bacillus clausii KSM K16
10 reactions and 9 genes.
The model file names no subsystems; reactions are grouped by the subsystem or pathway that their identifiers have in BiGG, VMH, KEGG or MetaCyc, so a group may be only a fragment of its pathway.

1. Deoxycytidine kinase, EC 2.7.1.145, 2.7.1.213, 2.7.1.74
   ATP + Deoxycytidine -> ADP + DCMP + H+  (cytosol)
   Genes: SR921_RS15075 [WP_011247732_1]

2. Deoxyinosine kinase
   ATP + Deoxyinosine -> ADP + DIMP  (cytosol)
   Genes: WP_011247731.1

3. NAD kinase  GTP, EC 2.7.1.23
   GTP + NAD+ -> GDP + H+ + NADP+  (cytosol)
   Genes: WP_011247362.1

4. NAD kinase  dATP, EC 2.7.1.23
   DATP + NAD+ -> DADP + H+ + NADP+  (cytosol)
   Genes: WP_011247362.1

5. NAD kinase  dGTP, EC 2.7.1.23
   DGTP + NAD+ -> DGDP + H+ + NADP+  (cytosol)
   Genes: WP_011247362.1

6. NAD kinase  dCTP, EC 2.7.1.23
   DCTP + NAD+ -> DCDP + H+ + NADP+  (cytosol)
   Genes: WP_011247362.1

7. NAD kinase  dTTP, EC 2.7.1.23
   DTTP + NAD+ -> DTDP + H+ + NADP+  (cytosol)
   Genes: WP_011247362.1

8. Phosphoribosylformylglycinamidine synthase, EC 6.3.5.3
   ATP + N2-Formyl-N1-(5-phospho-D-ribosyl)glycinamide + L-Glutamine + H2O -> ADP + 2-(Formamido)-N1-(5-phospho-D-ribosyl)acetamidine + L-Glutamate + 2 H+ + Phosphate  (cytosol)
   Genes: purS [WP_011245883_1] and WP_011245884.1 and WP_011245885.1

9. Phosphoribosylaminoimidazole synthetase, EC 6.3.3.1
   ATP + 2-(Formamido)-N1-(5-phospho-D-ribosyl)acetamidine -> ADP + 5-amino-1-(5-phospho-D-ribosyl)imidazole + H+ + Phosphate  (cytosol)
   Genes: WP_011245887.1

10. Uricase, EC 1.7.3.3
   2 H2O + O2 + Urate -> Allantoin + CO2 + Hydrogen peroxide  (cytosol)
   Genes: WP_011248570.1 or WP_011248571.1

Genes: SR921_RS15075, WP_011247731.1, WP_011247362.1, WP_011245887.1, purS, WP_011245884.1, WP_011245885.1, WP_011248570.1, WP_011248571.1